A KEGG organism pathway
Organism: Pseudomonas putida ND6 (Prokaryotes > Bacteria > other Gammaproteobacteria > Pseudomonas)
Derived from the reference map by orthology, which does not show that the pathway is active here.

## Reactions
- 2-Aminomuconate semialdehyde => 2-Aminomuconate. 2-Aminomuconate semialdehyde + NAD+ + H2O <=> 2-Aminomuconate + H+ + NADH (R03889, EC 1.2.1.32). Catalysed by aminomuconate-semialdehyde/2-hydroxymuconate-6-semialdehyde dehydrogenase: nahI (ND088).
- 5-Hydroxy-L-tryptophan => Serotonin. 5-Hydroxy-L-tryptophan <=> Serotonin + CO2 (R02701, EC 4.1.1.28). Catalysed by aromatic-L-amino-acid/L-tryptophan decarboxylase: YSA_00462.
- L-Tryptophan => Tryptamine. L-Tryptophan <=> Tryptamine + CO2 (R00685, EC 4.1.1.105, 4.1.1.28). Catalysed by aromatic-L-amino-acid/L-tryptophan decarboxylase: YSA_00462.
- 3-Hydroxyanthranilate => Cinnavalininate. 2 3-Hydroxyanthranilate + 4 Oxygen <=> Cinnavalininate + 2 Superoxide + 2 Hydrogen peroxide + 2 H+ (R02670, EC 1.11.1.21, 1.11.1.6). Catalysed by catalase: YSA_05195, YSA_05979, YSA_09997; catalase-peroxidase: YSA_09477.
- Indole-3-acetaldehyde => Indole-3-acetate. Indole-3-acetaldehyde + NAD+ + H2O <=> Indole-3-acetate + NADH + H+ (R02678, EC 1.2.1.3). Catalysed by aldehyde dehydrogenase (NAD+): YSA_09439.
- (Indol-3-yl)acetamide => Indole-3-acetate. (Indol-3-yl)acetamide + H2O <=> Indole-3-acetate + Ammonia (R03096, EC 3.5.1.4). Catalysed by amidase: YSA_00295, YSA_10088, YSA_10158, YSA_10536.
- 3-Indoleacetonitrile => (Indol-3-yl)acetamide. (Indol-3-yl)acetamide <=> 3-Indoleacetonitrile + H2O (R04020, EC 4.2.1.84). Catalysed by nitrile hydratase subunit alpha: YSA_10157; nitrile hydratase subunit beta: YSA_10156.
- 3-Hydroxykynurenamine => 4,8-Dihydroxyquinoline. 3-Hydroxykynurenamine + Oxygen <=> 4,8-Dihydroxyquinoline + Ammonia + Hydrogen peroxide (R04907, EC 1.4.3.4). Catalysed by monoamine oxidase: YSA_04067.
- 2-Oxoadipate => Glutaryl-CoA. 2-Oxoadipate + CoA + NAD+ <=> Glutaryl-CoA + CO2 + NADH + H+ (R01933, EC 1.2.1.-). Catalysed by dihydrolipoyl dehydrogenase: YSA_04970, YSA_07988, YSA_08443; 2-oxoglutarate dehydrogenase E2 component (dihydrolipoamide succinyltransferase): YSA_08442.
- Glutaryl-CoA => Crotonoyl-CoA. Glutaryl-CoA + Electron-transferring flavoprotein <=> Crotonoyl-CoA + Reduced electron-transferring flavoprotein + CO2 (R02488, EC 1.3.8.6). Catalysed by glutaryl-CoA dehydrogenase: YSA_05283.
- Crotonoyl-CoA => (S)-3-Hydroxybutanoyl-CoA. (S)-3-Hydroxybutanoyl-CoA <=> Crotonoyl-CoA + H2O (R03026, EC 4.2.1.17). Catalysed by enoyl-CoA hydratase: YSA_01349, YSA_10797; 3-hydroxyacyl-CoA dehydrogenase / enoyl-CoA hydratase / 3-hydroxybutyryl-CoA epimerase / enoyl-CoA isomerase: YSA_01503.
- (S)-3-Hydroxybutanoyl-CoA => Acetoacetyl-CoA. (S)-3-Hydroxybutanoyl-CoA + NAD+ <=> Acetoacetyl-CoA + NADH + H+ (R01975, EC 1.1.1.35). Catalysed by 3-hydroxyacyl-CoA dehydrogenase / enoyl-CoA hydratase / 3-hydroxybutyryl-CoA epimerase / enoyl-CoA isomerase: YSA_01503.
- Acetoacetyl-CoA => Acetyl-CoA. 2 Acetyl-CoA <=> CoA + Acetoacetyl-CoA (R00238, EC 2.3.1.9). Catalysed by acetyl-CoA C-acetyltransferase: YSA_01353, YSA_03210, YSA_06186, YSA_09377, YSA_10981.
- 5-Hydroxykynurenine => 5-Hydroxykynurenamine. 5-Hydroxykynurenamine + CO2 <=> 5-Hydroxykynurenine (R04909, EC 4.1.1.28). Catalysed by aromatic-L-amino-acid/L-tryptophan decarboxylase: YSA_00462.
- 5-Hydroxykynurenamine => 4,6-Dihydroxyquinoline. 5-Hydroxykynurenamine + H2O + Oxygen <=> 4,6-Dihydroxyquinoline + Ammonia + Hydrogen peroxide + H2O (R04908, EC 1.4.3.4). Catalysed by monoamine oxidase: YSA_04067.
- Serotonin => 5-Hydroxyindoleacetaldehyde. Serotonin + H2O + Oxygen <=> 5-Hydroxyindoleacetaldehyde + Ammonia + Hydrogen peroxide (R02908, EC 1.4.3.4). Catalysed by monoamine oxidase: YSA_04067.
- 5-Hydroxyindoleacetaldehyde => 5-Hydroxyindoleacetate. 5-Hydroxyindoleacetaldehyde + NAD+ + H2O <=> 5-Hydroxyindoleacetate + H+ + NADH (R04903, EC 1.2.1.3). Catalysed by aldehyde dehydrogenase (NAD+): YSA_09439.
- Tryptamine => Indole-3-acetaldehyde. Tryptamine + H2O + Oxygen <=> Indole-3-acetaldehyde + Ammonia + Hydrogen peroxide (R02173, EC 1.4.3.4). Catalysed by monoamine oxidase: YSA_04067.

## Compounds on the reference map, across all species
Acetyl-CoA; L-Tryptophan; Anthranilate; 2-Oxoadipate; L-Kynurenine; Indolepyruvate; Acetoacetyl-CoA; Tryptamine; Indole; Glutaryl-CoA; 3-Hydroxyanthranilate; Indole-3-acetaldehyde; 5-Hydroxy-L-tryptophan; Serotonin; Crotonoyl-CoA; Indole-3-acetate; Indole-3-ethanol; N-Acetylserotonin; 7,8-Dihydroxykynurenate; (S)-3-Hydroxybutanoyl-CoA; 7,8-Dihydro-7,8-dihydroxykynurenate; 4-(2-Aminophenyl)-2,4-dioxobutanoate; Melatonin; 4-Hydroxy-2-quinolinecarboxylic acid; 2-Aminophenol; 2-Aminophenoxazin-3-one; N-Acetylisatin; 2-Aminomuconate; N-Acetylindoxyl; Xanthurenic acid; (Indol-3-yl)acetamide; L-Formylkynurenine; 2,3-Dihydroxyindole; Indole-3-acetaldehyde oxime; 3-Indoleacetonitrile; 3-Hydroxy-L-kynurenine; (Indol-3-yl)glycolaldehyde; gamma-Oxalocrotonate; 2-Formylaminobenzaldehyde; Quinolinate; 2-Aminomuconate semialdehyde; 2-Amino-3-carboxymuconate semialdehyde; 5-Hydroxyindoleacetaldehyde; 5-Hydroxyindoleacetate; 3-Hydroxykynurenamine; 4,8-Dihydroxyquinoline; 5-Hydroxykynurenamine; 4,6-Dihydroxyquinoline; Cinnavalininate; 5-(3'-Carboxy-3'-oxopropenyl)-4,6-dihydroxypicolinate; Formyl-N-acetyl-5-methoxykynurenamine; 6-Hydroxymelatonin; 3-Methylindolepyruvate; 4-(2-Amino-3-hydroxyphenyl)-2,4-dioxobutanoate; 5-Hydroxyindolepyruvate; Formyl-5-hydroxykynurenamine; 5-Hydroxy-N-formylkynurenine; 5-Hydroxykynurenine; 4-(2-Amino-5-hydroxyphenyl)-2,4-dioxobutanoate; Formylanthranilate; 5-(2'-Formylethyl)-4,6-dihydroxypicolinate; 5-(2'-Carboxyethyl)-4,6-dihydroxypicolinate; 5-(3'-Carboxy-3'-oxopropyl)-4,6-dihydroxypicolinate; Indoxyl; 5-Methoxytryptamine; 5-Methoxyindoleacetate; 6-Hydroxykynurenate; 8-Methoxykynurenate; 3-Methoxyanthranilate; 5-Hydroxyindoleacetylglycine; 3-Methyldioxyindole; 2-Formaminobenzoylacetate; Glucobrassicin; N-Methylserotonin; N-Methyltryptamine; Skatole; Picolinic acid; Indolylmethylthiohydroximate; Indolylmethyl-desulfoglucosinolate; S-(Indolylmethylthiohydroximoyl)-L-cysteine; N-Hydroxyl-tryptamine; (R)-(Indol-3-yl)lactate; 2-Oxoindole-3-acetate

This pathway is Tryptophan metabolism - Pseudomonas putida ND6.
KEGG pathway ppi00380
Class: Metabolism > Amino acid metabolism

## Related pathways
- Glycolysis / Gluconeogenesis; Benzoate degradation; Phenylalanine, tyrosine and tryptophan biosynthesis; Aminobenzoate degradation; Nicotinate and nicotinamide metabolism
